One subsystem of Methylococcus_capsulatus_Bath-GEM_v1.0 (Riemer1818/cattlelyst_models_2021), a genome-scale metabolic model of Methylococcus capsulatus str. Bath: 11 reactions and 12 genes.
The model file names no subsystems; reactions are grouped by the subsystem or pathway that their identifiers have in BiGG, VMH, KEGG or MetaCyc, so a group may be only a fragment of its pathway.

- 7,8-dihydroneopterin 3'-triphosphate(4-) + 3 H2O → 7,8-dihydroneopterin + 2 H(+) + 3 phosphate in the cytosol. Alkaline phosphatase  Dihydroneopterin (EC 3.1.3.1), encoded by MCA_RS01090 or MCA_RS10700. KEGG R04620; MetaNetX MNXR603.
- folate + H(+) + NADPH → dihydrofolate(2-) + NADP(+) in the cytosol. Folate reductase (EC 1.5.1.3), encoded by MCA_RS13370. Rhea 31103, 31104; KEGG R02236; MetaNetX MNXR2269.
- (6R)-5,10-methylenetetrahydrofolate + NADP(+) ⇌ (6R)-5,10-methenyltetrahydrofolate + NADPH in the cytosol. MTHFD GAPFILLING c, no gene assigned.
- H2O + (6R)-5,10-methenyltetrahydrofolate → 5-Formyltetrahydrofolate + H(+) in the cytosol. Aminomethyltransferase (EC 2.1.2.10), encoded by gcvT. KEGG R02300; MetaNetX MNXR55428.
- 5-Formyltetrahydrofolate + ATP → ADP + (6R)-5,10-methenyltetrahydrofolate + phosphate in the cytosol. 5 formethyltetrahydrofolate cyclo ligase (EC 6.3.3.2), encoded by MCA_RS13570. KEGG R02301; MetaNetX MNXR55443.
- ATP + formate + (6S)-5,6,7,8-tetrahydrofolate → 10-formyltetrahydrofolate(2-) + ADP + phosphate in the cytosol. Formate-tetrahydrofolate ligase (EC 6.3.4.3), encoded by MCA_RS10870 or purH or purT. Rhea 20221, 20222; KEGG R00943; MetaNetX MNXR2319.
- 2-amino-6-(hydroxymethyl)-7,8-dihydropteridin-4-ol + ATP → 2-Amino-4-hydroxy-6-hydroxymethyl-7,8-dihydropteridine diphosphate + AMP + H(+) in the cytosol. 2-amino-4-hydroxy-6-hydroxymethyldihydropteridine diphosphokinase, encoded by folK or folK. Rhea 11412, 11413; KEGG R03503; MetaNetX MNXR55638.
- ATP + L-glutamate + (6S)-5,6,7,8-tetrahydrofolate → ADP + H(+) + phosphate + a tetrahydrofolate-glutamate in the cytosol. TetrahydrofolateL glutamate gamma ligase  ADP forming (EC 6.3.2.17), encoded by folC. KEGG R00942; MetaNetX MNXR55940. Closed in the default model.
- glycine + NAD(+) + (6S)-5,6,7,8-tetrahydrofolate → CO(2) + (6R)-5,10-methylenetetrahydrofolate + NADH(2-) + Ammonium in the cytosol. Glycine Cleavage System (EC 1.4.4.2, 1.8.1.4, 2.1.2.10), encoded by gcvH or gcvT. Rhea 27758, 27759; KEGG R01221; MetaNetX MNXR2758.
- 2 H(+) + (6R)-5,10-methylenetetrahydrofolate + NADH(2-) → 5-methyltetrahydrofolate(2-) + NAD(+) in the cytosol. 5,10-methylenetetrahydrofolate reductase (NADH) (EC 1.5.1.20), encoded by metF. Rhea 19821, 19822; KEGG R07168; MetaNetX MNXR3644.
- 2 H(+) + (6R)-5,10-methylenetetrahydrofolate + NADPH → 5-methyltetrahydrofolate(2-) + NADP(+) in the cytosol. 5 10 methylenetetrahydrofolatereductase  NADPH (EC 1.5.1.20), encoded by metF. Rhea 19817, 19818; KEGG R01224; MetaNetX MNXR3645.

Subsystem: Folate Metabolism